One subsystem of EMBL GEMs Butyricicoccus pullicaecorum 1 2, a genome-scale metabolic model of Butyricicoccus pullicaecorum 1 2: 4 reactions and 2 genes.
The model file names no subsystems; reactions are grouped by the subsystem or pathway that their identifiers have in BiGG, VMH, KEGG or MetaCyc, so a group may be only a fragment of its pathway.

reaction | equation | compartment | EC | gene rule | PMID
2 Methylprop 2 enoyl CoA  2 Methylbut 2 enoyl CoA | H2O + Trans-2-Methylbut-2-enoyl-CoA ⇌ (S)-3-Hydroxy-2-methylbutyryl-CoA | cytosol | 4.2.1.17 | B5F17_RS03235 [WP_016146854_1] | -
3 hydroxyacyl CoA dehydrogenase  2 Methylacetoacetyl CoA | NAD+ + (S)-3-Hydroxy-2-methylbutyryl-CoA ⇌ H+ + NADH + 2-Methyl-3-acetoacetyl-CoA | cytosol | 1.1.1.35 | - | -
2-Methylacetyl-CoA thiolase | CoA + 2-Methyl-3-acetoacetyl-CoA → Acetyl-CoA + Propanoyl-CoA | cytosol | 2.3.1.9 | B5F17_RS03240 [WP_016146853_1] | -
2-oxoisovalerate dehydrogenase (acylating; 3-methyl-2-oxopentanoate) | (S)-3-Methyl-2-oxopentanoate + CoA + NAD+ → CO2 + NADH + 2-Methylbutanoyl-CoA | cytosol | 1.2.1.25 | - | -

Genes: B5F17_RS03235, B5F17_RS03240

Subsystem: Valine, leucine and isoleucine degradation